kbase_model (pg42876/Project_DraftModels): Transport, Inner Membrane
Organism: an organism or community that the file does not name
11 reactions.
The model file names no subsystems; reactions are grouped by the subsystem or pathway that their identifiers have in BiGG, VMH, KEGG or MetaCyc, so a group may be only a fragment of its pathway.

reaction | equation | compartment | EC | gene rule | PMID
rxn05467_c0: CO2 transporter via diffusion | CO2 [extracellular space] ⇌ CO2 [cytosol] | several | - | - | -
rxn05226_c0: D-glucose transport via PEP:Pyr PTS | Phosphoenolpyruvate [cytosol] + D-Glucose [extracellular space] → Pyruvate [cytosol] + D-glucose-6-phosphate [cytosol] | several | - | - | -
rxn05299_c0: HISt2 | L-Histidine [extracellular space] + H+ [extracellular space] ⇌ L-Histidine [cytosol] + H+ [cytosol] | several | - | - | -
rxn05306_c0: PHEt6 | H+ [extracellular space] + L-Phenylalanine [extracellular space] ⇌ H+ [cytosol] + L-Phenylalanine [cytosol] | several | 2.A.3.1.- | - | -
rxn05244_c0: Branched chain amino acid:H+ symporter (Isoleucine) | L-Isoleucine [extracellular space] + H+ [extracellular space] ⇌ L-Isoleucine [cytosol] + H+ [cytosol] | several | - | - | -
rxn05307_c0: SERt2 | H+ [extracellular space] + L-Serine [extracellular space] ⇌ L-Serine [cytosol] + H+ [cytosol] | several | 2.A.42.-.- | - | -
rxn07917_c0: 1,2 diacylglycerol transport via flipping (periplasm to cytoplasm, n-C18:0) | 1,2-Diacyl-sn-glycerol dioctadecanoyl [extracellular space] → 1,2-Diacyl-sn-glycerol dioctadecanoyl [cytosol] | several | - | - | -
rxn05485_c0: N-Acetyl-D-glucosamine transport via PEP:Pyr PTS | Phosphoenolpyruvate [cytosol] + N-Acetyl-D-glucosamine [extracellular space] → N-Acetyl-D-glucosamine 6-phosphate [cytosol] + Pyruvate [cytosol] | several | - | - | -
rxn05618_c0: manganese transport in via proton symport | H+ [extracellular space] + Mn2+ [extracellular space] → H+ [cytosol] + Mn2+ [cytosol] | several | 2.A.55.-.- | - | -
rxn08995_c0: NMN permease (periplasm) | Nicotinamide ribonucleotide [extracellular space] → Nicotinamide ribonucleotide [cytosol] | several | - | - | -
rxn08098_c0: D-alanyl-D-alanine (DalaDala) transport via ABC system (periplasm) | H2O [cytosol] + ATP [cytosol] + Ala-Ala [extracellular space] → ADP [cytosol] + Phosphate [cytosol] + H+ [cytosol] + Ala-Ala [cytosol] | several | 3.6.3.23 | - | -